Microbial metabolism in diverse environments - Pseudomonas hamedanensis (part 1 of 2)
KEGG pathway phv01120
Organism: Pseudomonas hamedanensis (Prokaryotes > Bacteria > other Gammaproteobacteria > Pseudomonas)
Derived from the reference map by orthology, which does not show that the pathway is active here.
Only part of this genome's gene assignments is listed here.
Class: Pathway map

## Pentose phosphate pathway (Pentose phosphate cycle) (module M00004, complete in this genome)
1) beta-D-Glucose 6-phosphate <=> D-Glucono-1,5-lactone 6-phosphate. beta-D-Glucose 6-phosphate + NADP+ <=> D-Glucono-1,5-lactone 6-phosphate + NADPH + H+ (R02736, EC 1.1.1.363, 1.1.1.49). Catalysed by glucose-6-phosphate 1-dehydrogenase: zwf (HU739_004115), zwf (HU739_022485). Alternatively: beta-D-Glucose 6-phosphate + NAD+ <=> D-Glucono-1,5-lactone 6-phosphate + NADH + H+ (R10907, EC 1.1.1.363). Catalysed by glucose-6-phosphate 1-dehydrogenase: zwf.
2) D-Glucono-1,5-lactone 6-phosphate <=> 6-Phospho-D-gluconate. D-Glucono-1,5-lactone 6-phosphate + H2O <=> 6-Phospho-D-gluconate (R02035, EC 3.1.1.31). Catalysed by 6-phosphogluconolactonase: pgl (HU739_022480); 6-phosphogluconolactonase: HU739_004345, HU739_005665.
3) 6-Phospho-D-gluconate <=> D-Ribulose 5-phosphate. 6-Phospho-D-gluconate + NADP+ <=> D-Ribulose 5-phosphate + CO2 + NADPH + H+ (R01528, EC 1.1.1.44). Catalysed by 6-phosphogluconate dehydrogenase: gnd (HU739_004110). Alternatively: 6-Phospho-D-gluconate + NAD+ <=> D-Ribulose 5-phosphate + CO2 + NADH + H+ (R10221, EC 1.1.1.343). Catalysed by 6-phosphogluconate dehydrogenase: gnd.
4) D-Ribulose 5-phosphate <=> D-Xylulose 5-phosphate (R01529, EC 5.1.3.1). Catalysed by ribulose-phosphate 3-epimerase: rpe (HU739_026340).
5) From the product of step 3: D-Ribulose 5-phosphate <=> D-Ribose 5-phosphate. D-Ribose 5-phosphate <=> D-Ribulose 5-phosphate (R01056, EC 5.3.1.6). Catalysed by ribose 5-phosphate isomerase A: rpiA (HU739_019330).
6) D-Ribose 5-phosphate + D-Xylulose 5-phosphate <=> Sedoheptulose 7-phosphate + D-Glyceraldehyde 3-phosphate. Sedoheptulose 7-phosphate + D-Glyceraldehyde 3-phosphate <=> D-Ribose 5-phosphate + D-Xylulose 5-phosphate (R01641, EC 2.2.1.1). Catalysed by transketolase: tkt (HU739_019895).
7) Sedoheptulose 7-phosphate + D-Glyceraldehyde 3-phosphate <=> D-Erythrose 4-phosphate + D-Fructose 6-phosphate (R08575, EC 2.2.1.2). Catalysed by transaldolase: tal (HU739_000385).
8) D-Erythrose 4-phosphate + D-Xylulose 5-phosphate <=> D-Fructose 6-phosphate + D-Glyceraldehyde 3-phosphate. D-Fructose 6-phosphate + D-Glyceraldehyde 3-phosphate <=> D-Erythrose 4-phosphate + D-Xylulose 5-phosphate (R01067, EC 2.2.1.1). Catalysed by transketolase: tkt.
9) D-Fructose 6-phosphate <=> alpha-D-Glucose 6-phosphate. alpha-D-Glucose 6-phosphate <=> D-Fructose 6-phosphate (R13199, EC 5.3.1.9). Catalysed by glucose-6-phosphate isomerase: pgi (HU739_024775).
10) alpha-D-Glucose 6-phosphate <=> beta-D-Glucose 6-phosphate (R02739, EC 5.1.3.15, 5.3.1.9). Catalysed by glucose-6-phosphate 1-epimerase: HU739_018165; glucose-6-phosphate isomerase: pgi.

## Lysine degradation, bacteria, L-lysine => glutarate => succinate/acetyl-CoA (module M00957, complete in this genome)
1) L-Lysine <=> 5-Aminopentanamide. L-Lysine + Oxygen <=> 5-Aminopentanamide + CO2 + H2O (R00449, EC 1.13.12.2). Catalysed by lysine 2-monooxygenase: HU739_026525.
2) 5-Aminopentanamide <=> 5-Aminopentanoate. 5-Aminopentanamide + H2O <=> 5-Aminopentanoate + Ammonia (R02273, EC 3.5.1.30). Catalysed by 5-aminopentanamidase: HU739_026530.
3) 5-Aminopentanoate <=> 5-Oxopentanoate. 5-Aminopentanoate + 2-Oxoglutarate <=> 5-Oxopentanoate + L-Glutamate (R02274, EC 2.6.1.48). Catalysed by 5-aminovalerate/4-aminobutyrate aminotransferase: gabT (HU739_016490).
4) 5-Oxopentanoate <=> Glutarate. 5-Oxopentanoate + NAD+ + H2O <=> Glutarate + NADH + H+ (R02401, EC 1.2.1.20). Catalysed by succinate-semialdehyde dehydrogenase / glutarate-semialdehyde dehydrogenase: gabD (HU739_016495).
5) Glutarate + 2-Oxoglutarate <=> (S)-2-Hydroxyglutarate + Succinate. Reaction R12216.
6) (S)-2-Hydroxyglutarate <=> 2-Oxoglutarate. Reaction R12217.
7) From the product of step 4: Glutarate <=> Glutaryl-CoA. Reaction R13035.
8) Glutaryl-CoA <=> Crotonoyl-CoA. Glutaryl-CoA + Electron-transferring flavoprotein <=> Crotonoyl-CoA + Reduced electron-transferring flavoprotein + CO2 (R02488, EC 1.3.8.6). Catalysed by glutaryl-CoA dehydrogenase: HU739_017010.
9) Crotonoyl-CoA <=> (S)-3-Hydroxybutanoyl-CoA. (S)-3-Hydroxybutanoyl-CoA <=> Crotonoyl-CoA + H2O (R03026, EC 4.2.1.17). Catalysed by enoyl-CoA hydratase: HU739_004550; 3-hydroxyacyl-CoA dehydrogenase / enoyl-CoA hydratase / 3-hydroxybutyryl-CoA epimerase: HU739_008890; 3-hydroxyacyl-CoA dehydrogenase / enoyl-CoA hydratase / 3-hydroxybutyryl-CoA epimerase / enoyl-CoA isomerase: fadB (HU739_000220).
10) (S)-3-Hydroxybutanoyl-CoA <=> Acetoacetyl-CoA. (S)-3-Hydroxybutanoyl-CoA + NAD+ <=> Acetoacetyl-CoA + NADH + H+ (R01975, EC 1.1.1.35). Catalysed by 3-hydroxyacyl-CoA dehydrogenase / enoyl-CoA hydratase / 3-hydroxybutyryl-CoA epimerase: HU739_008890; 3-hydroxyacyl-CoA dehydrogenase / enoyl-CoA hydratase / 3-hydroxybutyryl-CoA epimerase / enoyl-CoA isomerase: fadB.
11) Acetoacetyl-CoA <=> Acetyl-CoA. 2 Acetyl-CoA <=> CoA + Acetoacetyl-CoA (R00238, EC 2.3.1.16, 2.3.1.9). Catalysed by acetyl-CoA C-acetyltransferase: HU739_004560, HU739_007175, HU739_008895, HU739_014255; acetyl-CoA acyltransferase: fadA (HU739_000225), HU739_021080.

## Methylcitrate cycle (module M00982, complete in this genome)
1) Oxaloacetate + Propanoyl-CoA <=> 2-Methylcitrate. 2-Methylcitrate + CoA <=> Propanoyl-CoA + Oxaloacetate + H2O (R00931, EC 2.3.3.5). Catalysed by 2-methylcitrate synthase: prpC (HU739_008760).
2) 2-Methylcitrate <=> 2-Methyl-trans-aconitate. 2-Methylcitrate <=> 2-Methyl-trans-aconitate + H2O (R11263, EC 4.2.1.117). Catalysed by 2-methylcitrate dehydratase (2-methyl-trans-aconitate forming): acnD (HU739_008755).
3) 2-Methyl-trans-aconitate <=> (Z)-But-2-ene-1,2,3-tricarboxylate (R11264, EC 5.3.3.-). Catalysed by 2-methylaconitate isomerase: prpF (HU739_008750).
- Alternative to steps 2-3: 2-Methylcitrate <=> (Z)-But-2-ene-1,2,3-tricarboxylate. 2-Methylcitrate <=> (Z)-But-2-ene-1,2,3-tricarboxylate + H2O (R04424, EC 4.2.1.79). Catalysed by 2-methylcitrate dehydratase: prpD (HU739_008745).
4) (Z)-But-2-ene-1,2,3-tricarboxylate <=> (2S,3R)-3-Hydroxybutane-1,2,3-tricarboxylate. (2S,3R)-3-Hydroxybutane-1,2,3-tricarboxylate <=> (Z)-But-2-ene-1,2,3-tricarboxylate + H2O (R04425, EC 4.2.1.99). Catalysed by aconitate hydratase 2 / 2-methylisocitrate dehydratase: acnB (HU739_002140); aconitate hydratase A / 2-methylisocitrate dehydratase: acnA (HU739_000160).
5) (2S,3R)-3-Hydroxybutane-1,2,3-tricarboxylate <=> Succinate. (2S,3R)-3-Hydroxybutane-1,2,3-tricarboxylate <=> Pyruvate + Succinate (R00409, EC 4.1.3.30). Catalysed by isocitrate/methylisocitrate lyase: aceA (HU739_001455); methylisocitrate lyase: prpB (HU739_008765).
6) Succinate <=> Fumarate. Quinone + Succinate <=> Hydroquinone + Fumarate (R02164, EC 1.3.5.1). Catalysed by succinate dehydrogenase flavoprotein subunit: sdhA (HU739_009545); succinate dehydrogenase iron-sulfur subunit: HU739_009540; succinate dehydrogenase cytochrome b subunit: sdhC (HU739_009555); succinate dehydrogenase membrane anchor subunit: sdhD (HU739_009550).
7) Fumarate <=> (S)-Malate. (S)-Malate <=> Fumarate + H2O (R01082, EC 4.2.1.2). Catalysed by fumarate hydratase, class I: HU739_022960; fumarate hydratase, class II: HU739_013245, HU739_021065.
8) (S)-Malate <=> Oxaloacetate. (S)-Malate + Quinone <=> Oxaloacetate + Hydroquinone (R00361, EC 1.1.5.4). Catalysed by malate dehydrogenase (quinone): mqo (HU739_006830), mqo (HU739_007055), mqo (HU739_024285).

## Entner-Doudoroff pathway, glucose-6P => glyceraldehyde-3P + pyruvate (module M00008, complete in this genome)
1) beta-D-Glucose 6-phosphate <=> D-Glucono-1,5-lactone 6-phosphate. Reaction R02736 (zwf), as in step 1 of module M00004.
2) D-Glucono-1,5-lactone 6-phosphate <=> 6-Phospho-D-gluconate. Reaction R02035 (pgl, HU739_004345, HU739_005665), as in step 2 of module M00004.
3) 6-Phospho-D-gluconate <=> 2-Dehydro-3-deoxy-6-phospho-D-gluconate. 6-Phospho-D-gluconate <=> 2-Dehydro-3-deoxy-6-phospho-D-gluconate + H2O (R02036, EC 4.2.1.12). Catalysed by phosphogluconate dehydratase: edd (HU739_022545).
4) 2-Dehydro-3-deoxy-6-phospho-D-gluconate <=> D-Glyceraldehyde 3-phosphate + Pyruvate (R05605, EC 4.1.2.14). Catalysed by 2-dehydro-3-deoxyphosphogluconate aldolase / (4S)-4-hydroxy-2-oxoglutarate aldolase: HU739_022475.

## Assimilatory sulfate reduction, sulfate => H2S (module M00176, complete in this genome)
1) Sulfate <=> Adenylyl sulfate. ATP + Sulfate <=> Diphosphate + Adenylyl sulfate (R00529, EC 2.7.7.4). Catalysed by bifunctional enzyme CysN/CysC: cysN (HU739_013100); sulfate adenylyltransferase subunit 2: cysD (HU739_013105).
2) Adenylyl sulfate <=> 3'-Phosphoadenylyl sulfate. ATP + Adenylyl sulfate <=> ADP + 3'-Phosphoadenylyl sulfate (R00509, EC 2.7.1.25). Catalysed by adenylylsulfate kinase: cysC (HU739_020870); bifunctional enzyme CysN/CysC: cysN.
3) 3'-Phosphoadenylyl sulfate <=> Sulfite. Thioredoxin + 3'-Phosphoadenylyl sulfate <=> Thioredoxin disulfide + Sulfite + Adenosine 3',5'-bisphosphate (R02021, EC 1.8.4.8). Catalysed by phosphoadenosine phosphosulfate reductase: HU739_008800.
4) Sulfite <=> Hydrogen sulfide. Hydrogen sulfide + 3 NADP+ + 3 H2O <=> Sulfite + 3 NADPH + 3 H+ (R00858, EC 1.8.1.2). Catalysed by sulfite reductase (NADPH) flavoprotein alpha-component: HU739_013505; sulfite reductase (NADPH) hemoprotein beta-component: HU739_003000.

## Assimilatory nitrate reduction, nitrate => ammonia (module M00531, complete in this genome)
1) Nitrate <=> Nitrite. Nitrite + Acceptor + H2O <=> Nitrate + Reduced acceptor (R00798, EC 1.7.99.-). Catalysed by assimilatory nitrate reductase catalytic subunit: HU739_008680.
2) Nitrite <=> Ammonia. Ammonia + 3 NAD+ + 2 H2O <=> Nitrite + 3 NADH + 3 H+ (R00787, EC 1.7.1.4). Catalysed by nitrite reductase [NAD(P)H] small subunit: nirD (HU739_008675); nitrite reductase [NAD(P)H] large subunit: nirB (HU739_008670). Alternatively: Ammonia + 3 NADP+ + 2 H2O <=> Nitrite + 3 NADPH + 3 H+ (R00789, EC 1.7.1.4). Catalysed by nitrite reductase [NAD(P)H] small subunit: nirD; nitrite reductase [NAD(P)H] large subunit: nirB.

## Reductive pentose phosphate cycle (Calvin cycle) (module M00165, partly present)
1) CO2 + D-Ribulose 1,5-bisphosphate <=> 3-Phospho-D-glycerate. Reaction R00024.
2) 3-Phospho-D-glycerate <=> 3-Phospho-D-glyceroyl phosphate. ATP + 3-Phospho-D-glycerate <=> ADP + 3-Phospho-D-glyceroyl phosphate (R01512, EC 2.7.2.3). Catalysed by phosphoglycerate kinase: HU739_019905.
3) 3-Phospho-D-glyceroyl phosphate <=> D-Glyceraldehyde 3-phosphate. D-Glyceraldehyde 3-phosphate + Orthophosphate + NAD+ <=> 3-Phospho-D-glyceroyl phosphate + NADH + H+ (R01061, EC 1.2.1.12). Catalysed by glyceraldehyde 3-phosphate dehydrogenase (phosphorylating): HU739_000295, gap (HU739_022550).
4) D-Glyceraldehyde 3-phosphate <=> Glycerone phosphate (R01015, EC 5.3.1.1). Catalysed by triosephosphate isomerase (TIM): tpiA (HU739_013725).
5) D-Glyceraldehyde 3-phosphate + Glycerone phosphate <=> D-Fructose 1,6-bisphosphate. D-Fructose 1,6-bisphosphate <=> Glycerone phosphate + D-Glyceraldehyde 3-phosphate (R01068, EC 4.1.2.13). Catalysed by fructose-bisphosphate aldolase, class II: fba (HU739_019920).
6) D-Fructose 1,6-bisphosphate <=> D-Fructose 6-phosphate. D-Fructose 1,6-bisphosphate + H2O <=> D-Fructose 6-phosphate + Orthophosphate (R00762, EC 3.1.3.11). Catalysed by fructose-1,6-bisphosphatase I: HU739_015830.
7) D-Fructose 6-phosphate + D-Glyceraldehyde 3-phosphate <=> D-Erythrose 4-phosphate + D-Xylulose 5-phosphate. Reaction R01067 (tkt), as in step 8 of module M00004.
8) D-Erythrose 4-phosphate + Glycerone phosphate <=> Sedoheptulose 1,7-bisphosphate. Sedoheptulose 1,7-bisphosphate <=> Glycerone phosphate + D-Erythrose 4-phosphate (R01829, EC 4.1.2.13). Catalysed by fructose-bisphosphate aldolase, class II: fba.
9) From the product of step 7: D-Erythrose 4-phosphate + D-Fructose 6-phosphate <=> Sedoheptulose 7-phosphate + D-Glyceraldehyde 3-phosphate. Reaction R08575 (tal), as in step 7 of module M00004.
10) From the product of step 8: Sedoheptulose 1,7-bisphosphate <=> Sedoheptulose 7-phosphate. Reaction R01845.
11) Sedoheptulose 7-phosphate + D-Glyceraldehyde 3-phosphate <=> D-Ribose 5-phosphate + D-Xylulose 5-phosphate. Reaction R01641 (tkt), as in step 6 of module M00004.
12) D-Ribose 5-phosphate <=> D-Ribulose 5-phosphate. Reaction R01056 (rpiA), as in step 5 of module M00004.
13) From the product of step 11: D-Xylulose 5-phosphate <=> D-Ribulose 5-phosphate. Reaction R01529 (rpe), as in step 4 of module M00004.
14) D-Ribulose 5-phosphate <=> D-Ribulose 1,5-bisphosphate. Reaction R01523.

## Reductive citrate cycle (Arnon-Buchanan cycle) (module M00173, partly present)
1) Acetyl-CoA <=> Pyruvate. Reaction R01196 or R10866.
2) Pyruvate <=> Phosphoenolpyruvate. ATP + Pyruvate + H2O <=> AMP + Phosphoenolpyruvate + Orthophosphate (R00199, EC 2.7.9.2). Catalysed by pyruvate, water dikinase: ppsA (HU739_008725).
3) Phosphoenolpyruvate <=> Oxaloacetate. Orthophosphate + Oxaloacetate <=> H2O + Phosphoenolpyruvate + CO2 (R00345, EC 4.1.1.31). Catalysed by phosphoenolpyruvate carboxylase: ppc (HU739_012165).
- Alternative to steps 2-3: Pyruvate <=> Oxaloacetate. ATP + Pyruvate + HCO3- <=> ADP + Orthophosphate + Oxaloacetate (R00344, EC 6.4.1.1). Catalysed by pyruvate carboxylase subunit A: HU739_018045; pyruvate carboxylase subunit B: oadA (HU739_018050).
4) Oxaloacetate <=> (S)-Malate. Reaction R00342.
5) (S)-Malate <=> Fumarate. Reaction R01082 (HU739_022960, HU739_013245, HU739_021065), as in step 7 of module M00982.
6) Fumarate <=> Succinate. Reaction R02164 (sdhA, HU739_009540, sdhC, sdhD), as in step 6 of module M00982.
7) Succinate <=> Succinyl-CoA. ATP + Succinate + CoA <=> ADP + Orthophosphate + Succinyl-CoA (R00405, EC 6.2.1.5). Catalysed by succinyl-CoA synthetase alpha subunit: sucD (HU739_009515); succinyl-CoA synthetase beta subunit: sucC (HU739_009520).
8) Succinyl-CoA <=> 2-Oxoglutarate. Reaction R01197.
9) 2-Oxoglutarate <=> Isocitrate. Isocitrate + NADP+ <=> 2-Oxoglutarate + CO2 + NADPH + H+ (R00267, EC 1.1.1.42). Catalysed by isocitrate dehydrogenase: HU739_001495, icd (HU739_001500).
10) Isocitrate <=> cis-Aconitate. Isocitrate <=> cis-Aconitate + H2O (R01900, EC 4.2.1.3). Catalysed by aconitate hydratase: acnA; aconitate hydratase 2 / 2-methylisocitrate dehydratase: acnB.
11) cis-Aconitate <=> Citrate. Citrate <=> cis-Aconitate + H2O (R01325, EC 4.2.1.3). Catalysed by aconitate hydratase: acnA; aconitate hydratase 2 / 2-methylisocitrate dehydratase: acnB.
12) Citrate <=> (3S)-Citryl-CoA. Reaction R01322.
13) (3S)-Citryl-CoA <=> Oxaloacetate + Acetyl-CoA. Reaction R00354.

## Formaldehyde assimilation, serine pathway (module M00346, partly present)
1) Glycine <=> L-Serine. 5,10-Methylenetetrahydrofolate + Glycine + H2O <=> Tetrahydrofolate + L-Serine (R00945, EC 2.1.2.1). Catalysed by glycine hydroxymethyltransferase: HU739_017755, HU739_017790, HU739_020160, HU739_025105.
2) L-Serine <=> Hydroxypyruvate. Reaction R00588.
3) Hydroxypyruvate <=> D-Glycerate. D-Glycerate + NAD+ <=> Hydroxypyruvate + NADH + H+ (R01388, EC 1.1.1.29, 1.1.1.81). Catalysed by glycerate dehydrogenase: HU739_024220; glyoxylate/hydroxypyruvate/2-ketogluconate reductase: HU739_012825.
4) D-Glycerate <=> 2-Phospho-D-glycerate. D-Glycerate + ATP <=> 2-Phospho-D-glycerate + ADP (R08572, EC 2.7.1.165). Catalysed by glycerate 2-kinase: HU739_003575; glycerate 2-kinase: HU739_009635.
5) 2-Phospho-D-glycerate <=> Phosphoenolpyruvate. 2-Phospho-D-glycerate <=> Phosphoenolpyruvate + H2O (R00658, EC 4.2.1.11). Catalysed by enolase 1/2/3: eno (HU739_011910).
6) Phosphoenolpyruvate <=> Oxaloacetate. Reaction R00345 (ppc), as in step 3 of module M00173.
7) Oxaloacetate <=> (S)-Malate. Reaction R00342.
8) (S)-Malate <=> L-Malyl-CoA. Reaction R01256.
9) L-Malyl-CoA <=> Glyoxylate. Reaction R00473.
10) Glyoxylate <=> Glycine. Reaction R00588.

## Ectoine biosynthesis, aspartate => ectoine (module M00033, partly present)
1) L-Aspartate <=> 4-Phospho-L-aspartate. ATP + L-Aspartate <=> ADP + 4-Phospho-L-aspartate (R00480, EC 2.7.2.4). Catalysed by aspartate kinase: HU739_022030.
2) 4-Phospho-L-aspartate <=> L-Aspartate 4-semialdehyde. L-Aspartate 4-semialdehyde + Orthophosphate + NADP+ <=> 4-Phospho-L-aspartate + NADPH + H+ (R02291, EC 1.2.1.11). Catalysed by aspartate-semialdehyde dehydrogenase: asd (HU739_008115).
3) L-Aspartate 4-semialdehyde <=> L-2,4-Diaminobutanoate. L-Glutamate + L-Aspartate 4-semialdehyde <=> 2-Oxoglutarate + L-2,4-Diaminobutanoate (R06977, EC 2.6.1.76). Catalysed by diaminobutyrate-2-oxoglutarate transaminase: HU739_000010.
4) L-2,4-Diaminobutanoate <=> N(gamma)-Acetyldiaminobutyrate. Reaction R06978.
5) N(gamma)-Acetyldiaminobutyrate <=> Ectoine. Reaction R06979.

## Further reactions
- Acetyl-CoA <=> Malonyl-CoA. ATP + Acetyl-CoA + HCO3- <=> ADP + Orthophosphate + Malonyl-CoA (R00742, EC 6.4.1.2). Catalysed by acetyl-CoA carboxylase, biotin carboxylase subunit: accC (HU739_014440); acetyl-CoA carboxylase carboxyl transferase subunit alpha: HU739_011930; acetyl-CoA carboxylase carboxyl transferase subunit beta: accD (HU739_008090); acetyl-CoA carboxylase biotin carboxyl carrier protein: accB (HU739_014435).
- 3-Hydroxypropionyl-CoA <=> Propenoyl-CoA. 3-Hydroxypropionyl-CoA <=> Propenoyl-CoA + H2O (R03045, EC 4.2.1.17). Catalysed by enoyl-CoA hydratase: HU739_004550; 3-hydroxyacyl-CoA dehydrogenase / enoyl-CoA hydratase / 3-hydroxybutyryl-CoA epimerase: HU739_008890; 3-hydroxyacyl-CoA dehydrogenase / enoyl-CoA hydratase / 3-hydroxybutyryl-CoA epimerase / enoyl-CoA isomerase: fadB.
- Propenoyl-CoA <=> Propanoyl-CoA. Propanoyl-CoA + NADP+ <=> Propenoyl-CoA + NADPH + H+ (R00919, EC 1.3.1.-). Catalysed by acrylyl-CoA reductase (NADPH): HU739_003430.
- (S)-Methylmalonyl-CoA <=> (R)-Methylmalonyl-CoA. (R)-Methylmalonyl-CoA <=> (S)-Methylmalonyl-CoA (R02765, EC 5.1.99.1). Catalysed by methylmalonyl-CoA/ethylmalonyl-CoA epimerase: HU739_002925.
- 2-Hydroxymuconate <=> gamma-Oxalocrotonate (R03966, EC 5.3.2.6). Catalysed by 4-oxalocrotonate tautomerase: HU739_006415.
- 2-Hydroxy-5-methyl-cis,cis-muconate <=> 2-Oxo-5-methyl-cis-muconate (R05389, EC 5.3.2.6). Catalysed by 4-oxalocrotonate tautomerase: HU739_006415.
- (R)-3-Hydroxybutanoyl-CoA <=> Crotonoyl-CoA. (R)-3-Hydroxybutanoyl-CoA <=> Crotonoyl-CoA + H2O (R03027, EC 4.2.1.55). Catalysed by 3-hydroxybutyryl-CoA dehydratase: HU739_022450.
- (2S)-Ethylmalonyl-CoA <=> (2R)-Ethylmalonyl-CoA (R09979, EC 5.1.99.1). Catalysed by methylmalonyl-CoA/ethylmalonyl-CoA epimerase: HU739_002925.
- Oxaloacetate + Acetyl-CoA <=> Citrate. Citrate + CoA <=> Acetyl-CoA + H2O + Oxaloacetate (R00351, EC 2.3.3.1, 2.3.3.5). Catalysed by citrate synthase: gltA (HU739_009560); 2-methylcitrate synthase: prpC.
- Isocitrate <=> Oxalosuccinate. Isocitrate + NADP+ <=> Oxalosuccinate + NADPH + H+ (R01899, EC 1.1.1.42). Catalysed by isocitrate dehydrogenase: HU739_001495, icd.
- Oxalosuccinate <=> 2-Oxoglutarate. Oxalosuccinate <=> 2-Oxoglutarate + CO2 (R00268, EC 1.1.1.42). Catalysed by isocitrate dehydrogenase: HU739_001495, icd.
- 2-Oxoglutarate <=> L-Glutamate. L-Glutamate + NADP+ + H2O <=> 2-Oxoglutarate + Ammonia + NADPH + H+ (R00248, EC 1.4.1.13, 1.4.1.4). Catalysed by glutamate dehydrogenase (NADP+): gdhA (HU739_025090); glutamate synthase (NADPH) large chain: gltB (HU739_015510); glutamate synthase (NADPH) small chain: HU739_015505.
- L-Glutamate <=> L-threo-3-Methylaspartate. L-threo-3-Methylaspartate <=> L-Glutamate (R00262, EC 5.4.99.1). Catalysed by methylaspartate mutase sigma subunit: HU739_016540; methylaspartate mutase epsilon subunit: HU739_016555.
- L-Lysine <=> D-Lysine (R00460, EC 5.1.1.10). Catalysed by amino-acid racemase: HU739_005105.
- Delta1-Piperideine-2-carboxylate <=> L-Pipecolate. L-Pipecolate + NADP+ <=> Delta1-Piperideine-2-carboxylate + NADPH + H+ (R02203, EC 1.5.1.21). Catalysed by delta1-piperideine-2-carboxylate reductase: HU739_004795.
- L-Pipecolate <=> (S)-2,3,4,5-Tetrahydropyridine-2-carboxylate. (S)-2,3,4,5-Tetrahydropyridine-2-carboxylate <=> L-Pipecolate (R08414). Catalysed by L-pipecolate oxidase: HU739_014760.
- 2-Oxoadipate <=> (R)-2-Hydroxyglutarate. 2-Oxoadipate + Oxygen <=> (R)-2-Hydroxyglutarate + CO2 (R13011, EC 1.13.11.93). Catalysed by 2-oxoadipate dioxygenase/decarboxylase: HU739_007270.
- 5-Carboxy-2-pentenoyl-CoA <=> (3S)-3-Hydroxyadipyl-CoA. 5-Carboxy-2-pentenoyl-CoA + H2O <=> (3S)-3-Hydroxyadipyl-CoA (R06942, EC 4.2.1.17). Catalysed by enoyl-CoA hydratase: HU739_004550; 3-hydroxyacyl-CoA dehydrogenase / enoyl-CoA hydratase / 3-hydroxybutyryl-CoA epimerase: HU739_008890; 3-hydroxyacyl-CoA dehydrogenase / enoyl-CoA hydratase / 3-hydroxybutyryl-CoA epimerase / enoyl-CoA isomerase: fadB.
- (3S)-3-Hydroxyadipyl-CoA <=> 3-Oxoadipyl-CoA. (3S)-3-Hydroxyadipyl-CoA + NAD+ <=> 3-Oxoadipyl-CoA + NADH + H+ (R06941, EC 1.1.1.35). Catalysed by 3-hydroxyacyl-CoA dehydrogenase / enoyl-CoA hydratase / 3-hydroxybutyryl-CoA epimerase: HU739_008890; 3-hydroxyacyl-CoA dehydrogenase / enoyl-CoA hydratase / 3-hydroxybutyryl-CoA epimerase / enoyl-CoA isomerase: fadB.
- 3-Oxoadipyl-CoA <=> Succinyl-CoA. Succinyl-CoA + Acetyl-CoA <=> CoA + 3-Oxoadipyl-CoA (R00829, EC 2.3.1.16, 2.3.1.174). Catalysed by acetyl-CoA acyltransferase: fadA, HU739_021080; 3-oxoadipyl-CoA thiolase: pcaF (HU739_011160).
- Acetyl phosphate <=> Acetyl-CoA. Acetyl-CoA + Orthophosphate <=> CoA + Acetyl phosphate (R00230, EC 2.3.1.8). Catalysed by phosphate acetyltransferase: pta (HU739_013090).
- Acetate <=> Acetyl-CoA. ATP + Acetate + CoA <=> AMP + Diphosphate + Acetyl-CoA (R00235, EC 6.2.1.1). Catalysed by acetyl-CoA synthetase: HU739_004570, acs (HU739_022120), acs (HU739_024780).
- 10-Formyltetrahydrofolate <=> 5,10-Methenyltetrahydrofolate. 5,10-Methenyltetrahydrofolate + H2O <=> 10-Formyltetrahydrofolate + H+ (R01655, EC 3.5.4.9). Catalysed by methylenetetrahydrofolate dehydrogenase (NADP+) / methenyltetrahydrofolate cyclohydrolase: folD (HU739_001030).
- 5,10-Methenyltetrahydrofolate <=> 5,10-Methylenetetrahydrofolate. 5,10-Methylenetetrahydrofolate + NADP+ <=> 5,10-Methenyltetrahydrofolate + NADPH (R01220, EC 1.5.1.5). Catalysed by methylenetetrahydrofolate dehydrogenase (NADP+) / methenyltetrahydrofolate cyclohydrolase: folD.
- 5,10-Methylenetetrahydrofolate <=> 5-Methyltetrahydrofolate. 5-Methyltetrahydrofolate + NAD+ <=> 5,10-Methylenetetrahydrofolate + NADH + H+ (R07168, EC 1.5.1.54). Catalysed by methylenetetrahydrofolate reductase (NADH): metF (HU739_019810).
- Nicotinate <=> 6-Hydroxynicotinate. Nicotinate + H2O + 2 Ferricytochrome <=> 6-Hydroxynicotinate + 2 Ferrocytochrome + 2 H+ (R09473, EC 1.17.2.1). Catalysed by nicotinate dehydrogenase subunit A: HU739_004285; nicotinate dehydrogenase subunit B: HU739_004280.
- D-Galactonate <=> 2-Dehydro-3-deoxy-D-galactonate. D-Galactonate <=> 2-Dehydro-3-deoxy-D-galactonate + H2O (R03033, EC 4.2.1.6). Catalysed by galactonate dehydratase: dgoD (HU739_021215).
- 5-Carboxymethyl-2-hydroxymuconate <=> 5-Carboxy-2-oxohept-3-enedioate (R04379, EC 5.3.3.10). Catalysed by 5-carboxymethyl-2-hydroxymuconate isomerase: HU739_010660.
- 2-Dehydro-3-deoxy-D-gluconate <=> 2-Dehydro-3-deoxy-6-phospho-D-gluconate. ATP + 2-Dehydro-3-deoxy-D-gluconate <=> ADP + 2-Dehydro-3-deoxy-6-phospho-D-gluconate (R01541, EC 2.7.1.45). Catalysed by 2-dehydro-3-deoxygluconokinase: HU739_003160.
- 3-Oxopropanoate <=> Acetyl-CoA. 3-Oxopropanoate + CoA + NAD+ <=> Acetyl-CoA + CO2 + NADH + H+ (R00705, EC 1.2.1.18, 1.2.1.27). Catalysed by malonate-semialdehyde dehydrogenase (acetylating) / methylmalonate-semialdehyde dehydrogenase: HU739_014035, HU739_014110.
- 3-Oxopropanoate <=> Acetyl-CoA. 3-Oxopropanoate + CoA + NADP+ <=> Acetyl-CoA + CO2 + NADPH + H+ (R00706, EC 1.2.1.18). Catalysed by malonate-semialdehyde dehydrogenase (acetylating) / methylmalonate-semialdehyde dehydrogenase: HU739_014035, HU739_014110.
- Oxaloacetate <=> Phosphoenolpyruvate. ATP + Oxaloacetate <=> ADP + Phosphoenolpyruvate + CO2 (R00341, EC 4.1.1.49). Catalysed by phosphoenolpyruvate carboxykinase (ATP): HU739_016300.
- (S)-Malate <=> Pyruvate + CO2. (S)-Malate + NADP+ <=> Pyruvate + CO2 + NADPH + H+ (R00216, EC 1.1.1.40). Catalysed by malate dehydrogenase (oxaloacetate-decarboxylating)(NADP+): HU739_015565.
- 2-Oxo-2,3-dihydrofuran-5-acetate <=> 3-Oxoadipate. 2-Oxo-2,3-dihydrofuran-5-acetate + H2O <=> 3-Oxoadipate (R02991, EC 3.1.1.24). Catalysed by 3-oxoadipate enol-lactonase: pcaD (HU739_011135).
- 3-(Methylthio)propanoyl-CoA <=> 3-(Methylthio)acryloyl-CoA. 3-(Methylthio)propanoyl-CoA + Acceptor <=> 3-(Methylthio)acryloyl-CoA + Reduced acceptor (R11130, EC 1.3.99.41). Catalysed by 3-(methylsulfanyl)propanoyl-CoA dehydrogenase: HU739_026595, HU739_026600, HU739_026610.
- Acetaldehyde <=> Acetate. Acetaldehyde + NADP+ + H2O <=> Acetate + NADPH + H+ (R00711, EC 1.2.1.-). Catalysed by aldehyde dehydrogenase: HU739_025615.
- Glycolate <=> Glyoxylate. Glycolate + NADP+ <=> Glyoxylate + NADPH + H+ (R00465, EC 1.1.1.79). Catalysed by glyoxylate/hydroxypyruvate/2-ketogluconate reductase: HU739_012825.
- Glycolate <=> Glyoxylate. Glycolate + Oxygen <=> Glyoxylate + Hydrogen peroxide (R00475, EC 1.1.3.15). Catalysed by glycolate dehydrogenase FAD-linked subunit: glcD (HU739_007255); glycolate dehydrogenase FAD-binding subunit: glcE (HU739_007260); glycolate dehydrogenase iron-sulfur subunit: glcF (HU739_007265).
- Glycolate <=> Glyoxylate. Glycolate + Acceptor <=> Glyoxylate + Reduced acceptor (R00476, EC 1.1.99.14). Catalysed by glycolate dehydrogenase FAD-linked subunit: glcD; glycolate dehydrogenase FAD-binding subunit: glcE; glycolate dehydrogenase iron-sulfur subunit: glcF.
- Glycolate <=> Glyoxylate. Glycolate + NAD+ <=> Glyoxylate + NADH + H+ (R00717, EC 1.1.1.29). Catalysed by glycerate dehydrogenase: HU739_024220.
- Succinate <=> Succinyl-CoA. Succinyl-CoA + Acetate <=> Acetyl-CoA + Succinate (R10343, EC 2.8.3.18). Catalysed by succinyl-CoA:acetate CoA-transferase: HU739_017035.
- Fumarate + Acetoacetate <=> 4-Fumarylacetoacetate. Acetoacetate + Fumarate <=> 4-Fumarylacetoacetate + H2O (R01364, EC 3.7.1.2). Catalysed by fumarylacetoacetase: fahA (HU739_012935).
- (S)-Malate <=> Glyoxylate. (S)-Malate + CoA <=> Acetyl-CoA + H2O + Glyoxylate (R00472, EC 2.3.3.9). Catalysed by malate synthase: HU739_020290.
- Pyruvate <=> Phosphoenolpyruvate. ATP + Pyruvate <=> ADP + Phosphoenolpyruvate (R00200, EC 2.7.1.40). Catalysed by pyruvate kinase: pyk (HU739_009640), pyk (HU739_022940).
- Phosphonoacetaldehyde <=> Acetaldehyde. Phosphonoacetaldehyde + H2O <=> Acetaldehyde + Orthophosphate (R00747, EC 3.11.1.1). Catalysed by phosphonoacetaldehyde hydrolase: HU739_001125.
- Pyruvate <=> Acetyl-CoA. Pyruvate + CoA + NAD+ <=> Acetyl-CoA + CO2 + NADH + H+ (R00209, EC 1.2.1.104). Catalysed by pyruvate dehydrogenase E1 component: aceE (HU739_015245), aceE (HU739_021565); dihydrolipoyl dehydrogenase: lpdA (HU739_001970), lpdA (HU739_009525), lpdA (HU739_017895); pyruvate dehydrogenase E2 component (dihydrolipoyllysine-residue acetyltransferase): aceF (HU739_015250).
- Succinate semialdehyde <=> Succinate. Succinate semialdehyde + NAD+ + H2O <=> Succinate + NADH + H+ (R00713, EC 1.2.1.16, 1.2.1.24). Catalysed by succinate-semialdehyde dehydrogenase / glutarate-semialdehyde dehydrogenase: gabD; succinate-semialdehyde dehydrogenase: HU739_005970.
- Succinate semialdehyde <=> Succinate. Succinate semialdehyde + NADP+ + H2O <=> Succinate + NADPH + H+ (R00714, EC 1.2.1.16, 1.2.1.79). Catalysed by succinate-semialdehyde dehydrogenase / glutarate-semialdehyde dehydrogenase: gabD; succinate-semialdehyde dehydrogenase: HU739_005970.
- L-Glutamate <=> L-Glutamine. 2 L-Glutamate + NADP+ <=> L-Glutamine + 2-Oxoglutarate + NADPH + H+ (R00114, EC 1.4.1.13). Catalysed by glutamate synthase (NADPH) large chain: gltB; glutamate synthase (NADPH) small chain: HU739_015505.
